One subsystem of AGORA2 Enterococcus faecium HF50105, a genome-scale metabolic model of Enterococcus faecium HF50105, version 2.01: 11 reactions and 11 genes.

reaction | equation | compartment | EC | gene rule | PMID
5-deoxyadenosine nuclosidase | 5-Deoxyadenosine + Water -> 5-deoxyribose + Adenine | cytosol | - | - | -
Arginine deiminase | L-arginine + Water -> L-citrulline + Ammonium | cytosol | 3.5.3.6 | SQY_RS07490 | -
Carbamate kinase | ATP + Carbon dioxide + Ammonium <-> ADP + Carbamoyl phosphate + 2 proton | cytosol | 2.7.2.2 | SQY_RS07500 | -
L-Erythro-4-Hydroxyglutamate:2-Oxoglutarate Aminotransferase | 2-Oxoglutarate + erythro-4-hydroxy-L-glutamate(1-) -> 4-hydroxy-2-oxoglutarate(2-) + L-glutamate | cytosol | 2.6.1.1 | SQY_RS12920 or SQY_RS12210 or SQY_RS13830 | -
glutamate 5-kinase | ATP + L-glutamate -> ADP + L-Glutamate 5-phosphate | cytosol | 2.7.2.11 | 1157481.3.2478.peg | -
Glutamate-5-semialdehyde dehydrogenase, reversible | L-Glutamate 5-phosphate + proton + Nicotinamide adenine dinucleotide phosphate - reduced <-> L-Glutamate 5-semialdehyde + Nicotinamide adenine dinucleotide phosphate + hydrogenphosphate | cytosol | 1.2.1.41 | 1157481.3.2479.peg | -
ornithine transacetylase | N(2)-acetyl-L-ornithine + L-glutamate <-> N-acetyl-L-glutamate(2-) + Ornithine | cytosol | 2.3.1.35 | 1157481.3.1946_17.peg | -
ornithine cyclodeaminase | Ornithine -> Ammonium + L-proline | cytosol | 4.3.1.12 | 1157481.3.1964.peg | -
L-ProlineNADP+ 5-oxidoreductase | Nicotinamide adenine dinucleotide phosphate + L-proline <-> 1-Pyrroline-5-carboxylate + 2 proton + Nicotinamide adenine dinucleotide phosphate - reduced | cytosol | 1.5.1.2 | SQY_RS15290 | -
L-ProlineNAD+ 5-Oxidoreductase | Nicotinamide adenine dinucleotide + L-proline -> 1-Pyrroline-5-carboxylate + 2 proton + Nicotinamide adenine dinucleotide - reduced | cytosol | 1.5.1.2, 1.5.99.8 | SQY_RS15290 | -
methylthioadenosine nucleosidase | 5-Methylthioadenosine + Water -> 5-Methylthio-D-ribose + Adenine | cytosol | 3.2.2.16 | SQY_RS13890 and SQY_RS13890 | -

Genes: SQY_RS07490, SQY_RS07500, SQY_RS12920, SQY_RS12210, SQY_RS13830, 1157481.3.2479.peg, 1157481.3.2478.peg, SQY_RS13890, 1157481.3.1964.peg, 1157481.3.1946_17.peg, SQY_RS15290

Subsystem: Arginine and proline metabolism